Methylglyoxal Metabolism in an organism or community that the file does not name
Subsystem of SRR9219873.asm1 (Gibbons-Lab/2021_microbiome_course_data), a genome-scale metabolic model of an organism or community that the file does not name. It holds 8 reactions and 17 genes.
The model file names no subsystems; reactions are grouped by the subsystem or pathway that their identifiers have in BiGG, VMH, KEGG or MetaCyc, so a group may be only a fragment of its pathway.

reaction | equation | compartment | EC | gene rule | PMID
AACTOOR: Aminoacetone:oxygen oxidoreductase(deaminating)(flavin-containing) | Aminoacetone + H2O + O2 => Hydrogen peroxide + Methylglyoxal + Ammonium | cytosol | 1.4.3.21, 1.4.3.4, 1.4.3.6 | - | -
ALR2: Aldose reductase (methylglyoxal) | H+ + Methylglyoxal + NADPH => Acetol cytosol + NADP+ | cytosol | 1.1.1.- | k141_101_130 or k141_101_31 or k141_129_16 or k141_41_190 or k141_41_351 or k141_46_112 or k141_46_121 or k141_46_336 or k141_60_28 or k141_73_13 | -
GLYOX3: Glyoxalase III | H2O + Methylglyoxal => H+ + D-Lactate | cytosol | 4.2.1.130 | k141_41_12 | -
LALDO2x: D-Lactaldehyde:NAD+ 1-oxidoreductase | H+ + Methylglyoxal + NADH => D-Lactaldehyde + NAD+ | cytosol | 1.1.1.78, 1.1.1.79 | k141_46_112 or k141_46_336 or k141_73_80 | -
LCARR: Lacaldehyde reductase (R-propane-1,2-diol forming) | H+ + D-Lactaldehyde + NADH <=> (R)-Propane-1,2-diol + NAD+ | cytosol | 1.1.1.77 | k141_46_112 or k141_46_369 | -
LGTHL: Lactoylglutathione lyase | Reduced glutathione + Methylglyoxal => (R)-S-Lactoylglutathione | cytosol | 4.4.1.5 | k141_101_358 or k141_41_12 or k141_41_318 | -
GLYOX: Hydroxyacylglutathione hydrolase | H2O + (R)-S-Lactoylglutathione => Reduced glutathione + H+ + D-Lactate | cytosol | 3.1.2.6 | k141_41_12 or k141_60_23 | -
MGSA: Methylglyoxal synthase | Dihydroxyacetone phosphate => Methylglyoxal + Phosphate | cytosol | 4.2.3.3 | k141_32_52 (can also be spontaneous) | -

Genes: k141_101_130, k141_101_31, k141_129_16, k141_41_190, k141_41_351, k141_46_112, k141_46_121, k141_46_336, k141_60_28, k141_73_13, k141_41_12, k141_60_23, k141_73_80, k141_46_369, k141_101_358, k141_41_318, k141_32_52